AGORA2 Escherichia coli H591: Glutathione metabolism
Organism: Escherichia coli H591
11 reactions and 24 genes.

1. Alanyl Aminopeptidase (Cys-Gly) (AMPTASECG), EC 3.4.11.1, 3.4.11.2, 3.4.11.23, 3.4.13.-, 3.4.13.18
   L-cysteinylglycine + H2O -> L-cysteine + Glycine  (cytosol)
   Genes: (ECPG_RS00260 or WP_001018194.1) or ECPG_RS01860 or ECPG_RS11270 or ECPG_RS18590 or ECPG_RS22180 or ECPG_RS19300 or (WP_000133582.1 or ECPG_RS10630) or (ECPG_RS19300 or ECPG_RS01700)
   Rhea 28786; KEGG R00899; MetaNetX MNXR95828

2. Gamma-Glutamylcysteine Synthetase (GLUCYS), EC 6.3.2.2
   ATP + L-cysteine + L-glutamate -> ADP + gamma-L-Glutamyl-L-cysteine + H+ + phosphate  (cytosol)
   Genes: WP_000611802.1 or WP_001130622.1 or ECPG_RS09940
   Rhea 13288; KEGG R00894; MetaNetX MNXR100074

3. Glutathione Synthetase (GTHS), EC 6.3.2.3
   ATP + gamma-L-Glutamyl-L-cysteine + Glycine -> ADP + Reduced glutathione + H+ + phosphate  (cytosol)
   Genes: ECPG_RS08655 or WP_000593273.1
   Rhea 13560; KEGG R00497; MetaNetX MNXR100450

4. Glutathione: 15-HPETE oxidoreductase (GOR)
   15(S)-HPETE(1-) + 2 Reduced glutathione <-> Oxidized glutathione + H2O + (15S)-15-Hydroxy-5,8,11-cis-13-trans-eicosatetraenoate  (cytosol)
   Genes: ECPG_RS14885 or WP_001154187.1

5. glutathione disulfide reductase (GTHRD), EC 1.8.1.7
   2 Reduced glutathione + NADP+ <-> Oxidized glutathione + H+ + NADPH  (cytosol)
   Genes: WP_000160808.1 or ECPG_RS05740
   MetaNetX MNXR2826

6. Glutathione Peroxidase (GTHP), EC 1.11.1.9
   2 Reduced glutathione + Hydrogen peroxide -> Oxidized glutathione + 2 H2O  (cytosol)
   Genes: (WP_001154187.1 or ECPG_RS14885) or (ECPG_RS14885 or WP_001154187.1)
   MetaNetX MNXR2828

7. 5-Oxoproline Amidohydrolase (ATP-Hydrolysing) (Ir) (OPAHir), EC 3.5.2.9
   5-oxoprolinate + ATP + 2 H2O -> ADP + L-glutamate + H+ + phosphate  (cytosol)
   Genes: WP_000105566.1 or ECPG_RS08700
   MetaNetX MNXR33124

8. (5-Glutamyl)-peptide:amino-acid 5-glutamyltransferase (5GLUP5T1), EC 2.3.2.2
   L-3-Cyanoalanine + L-glutamate + H+ <-> gamma-Glutamyl-beta-cyanoalanine + H2O  (cytosol)
   Genes: WP_000595084.1 or ECPG_RS05995
   MetaNetX MNXR74185

9. (5-Glutamyl)-peptide:amino-acid 5-glutamyltransferase (5GLUP5T2), EC 2.3.2.2
   L-3-Cyanoalanine + L-glutamate + 2 H+ -> gamma-Glutamyl-3-aminopropiononitrile + CO2 + H2O  (cytosol)
   Genes: WP_000595084.1 or ECPG_RS05995
   MetaNetX MNXR79647

10. Gamma-glutamyltransferase (GGTA), EC 2.3.2.2
   L-cysteinylglycine + L-glutamate -> Reduced glutathione + H2O  (cytosol)
   Genes: ECPG_RS05995 or WP_000595084.1
   MetaNetX MNXR31648

11. trypanothione:hydroperoxide oxidoreductase (TPTHOR)
   N1,N8-Bis(glutathionyl)spermidine + Hydroperoxide <-> H2O + ROH + Trypanothione disulfide  (cytosol)
   Genes: WP_001068682.1